Cardiolipin Biosynthesis CL(18:1(9Z)/20:2(11Z,14Z)/20:5(5Z,8Z,11Z,14Z,17Z)/14:0) (SMP0653907)

Organism: Rattus norvegicus
Category: Metabolite Pathway / Metabolic
Propagated by homology from SMP0215281

Description:
Cardiolipin (CL) is an important component of the inner mitochondrial membrane where it constitutes about 20% of the total lipid composition. It is essential for the optimal function of numerous enzymes that are involved in mitochondrial energy metabolism (Wikipedia). Cardiolipin biosynthesis occurs mainly in the mitochondria, but there also exists an alternative synthesis route for CDP-diacylglycerol that takes place in the endoplasmic reticulum. This second route may supplement this pathway. All membrane-localized enzymes are coloured dark green in the image. First, dihydroxyacetone phosphate (or glycerone phosphate) from glycolysis is used by the cytosolic enzyme glycerol-3-phosphate dehydrogenase [NAD(+)] to synthesize sn-glycerol 3-phosphate. Second, the mitochondrial outer membrane enzyme glycerol-3-phosphate acyltransferase esterifies an acyl-group to the sn-1 position of sn-glycerol 3-phosphate to form 1-acyl-sn-glycerol 3-phosphate (lysophosphatidic acid or LPA). Third, the enzyme 1-acyl-sn-glycerol-3-phosphate acyltransferase converts LPA into phosphatidic acid (PA or 1,2-diacyl-sn-glycerol 3-phosphate) by esterifying an acyl-group to the sn-2 position of the glycerol backbone. PA is then transferred to the inner mitochondrial membrane to continue cardiolipin synthesis. Fourth, magnesium-dependent phosphatidate cytidylyltransferase catalyzes the conversion of PA into CDP-diacylglycerol. Fifth, CDP-diacylglycerol--glycerol-3-phosphate 3-phosphatidyltransferase synthesizes phosphatidylglycerophosphate (PGP). Sixth, phosphatidylglycerophosphatase and protein-tyrosine phosphatase dephosphorylates PGP to form phosphatidylglycerol (PG). Last, cardiolipin synthase catalyzes the synthesis of cardiolipin by transferring a phosphatidyl group from a second CDP-diacylglycerol to PG. It requires a divalent metal cation cofactor.

References:
PMID 15057822, PMID 22673903, PMID 15489334, PMID 15632090